Beta-alanine metabolism in Paeniclostridium sordellii 8483
Subsystem of AGORA2 Paeniclostridium sordellii 8483, a genome-scale metabolic model of Paeniclostridium sordellii 8483, version 2.01. It holds 3 reactions and 1 gene.
Reactions are grouped by the subsystem they have in other AGORA2 strains.

1. Aminobutyraldehyde Dehydrogenase (ABUTD), EC 1.2.1.-, 1.2.1.19, 1.2.1.3
   4-Aminobutanal + H2O + NAD+ → 4-Aminobutanoate + 2 H+ + NADH  (cytoplasm)
   Genes: Paeniclostridium_sordellii_8483__.RAST.CDS.1472

2. 4-Aminobutyraldehyde:nad[c]+ oxidoreductase (ABUTR), EC 1.2.1.3
   4-Aminobutanal + H2O + NADP+ ⇌ 4-Aminobutanoate + 2 H+ + NADPH  (cytoplasm)
   Genes: Paeniclostridium_sordellii_8483__.RAST.CDS.1472

3. Beta-Aminopropion Aldehyde:NAD+ Oxidoreductase (BAMPPALDOX)
   beta-Aminopropion aldehyde + H2O + NAD+ → beta-alanine + 2 H+ + NADH  (cytoplasm)
   Genes: Paeniclostridium_sordellii_8483__.RAST.CDS.1472